Benzoate degradation in Mesorhizobium ciceri biovar biserrulae WSM1271
Subsystem of KBase model GCF_000185905.1, a genome-scale metabolic model of Mesorhizobium ciceri biovar biserrulae WSM1271. It holds 7 reactions and 14 genes.
The model file names no subsystems; reactions are grouped by the subsystem or pathway that their identifiers have in BiGG, VMH, KEGG or MetaCyc, so a group may be only a fragment of its pathway.

1. (S)-3-Hydroxybutanoyl-CoA:NADP+ oxidoreductase, EC 1.1.1.157
   NADP + (S)-3-Hydroxybutyryl-CoA <=> NADPH + H+ + Acetoacetyl-CoA  (cytosol)
   Genes: Mesci_5299 and Mesci_2021 and Mesci_1574

2. Catechol:oxygen 1,2-oxidoreductase(decyclizing), EC 1.13.11.1
   O2 + Catechol => 2 H+ + cis,cis-Muconate  (cytosol)
   Genes: Mesci_5351 and Mesci_5341

3. Protocatechuate:oxygen 3,4-oxidoreductase (decyclizing), EC 1.13.11.3
   O2 + Protocatechuate => 2 H+ + 3-Carboxy-cis,cis-muconate  (cytosol)
   Genes: Mesci_5212 or Mesci_5213

4. 2-Carboxy-2,5-dihydro-5-oxofuran-2-acetate lyase (decyclizing), EC 5.5.1.2
   4-Carboxymuconolactone <=> H+ + 3-Carboxy-cis,cis-muconate  (cytosol)
   Genes: Mesci_5211

5. 4-Carboxymuconolactone carboxy-lyase, EC 4.1.1.44
   H+ + 4-Carboxymuconolactone => CO2 + 3-oxoadipate-enol-lactone  (cytosol)
   Genes: Mesci_5754 and Mesci_5214 and Mesci_5762 and Mesci_6253

6. 4-Carboxymethylbut-3-en-4-olide enol-lactonohydrolase, EC 3.1.1.24
   H2O + 3-oxoadipate-enol-lactone => H+ + 3-Oxoadipate  (cytosol)
   Genes: Mesci_5215

7. 4-oxalocrotonate tautomerase, EC 5.3.2.-, 5.3.2.6
   2-Hydroxymuconate => 4-Oxalocrotonate  (cytosol)
   Genes: Mesci_0976